Path2Models BMID000000140637: Aflatoxin biosynthesis
Organism: Flavobacterium johnsoniae (strain ATCC 17061 / DSM 2064 / UW101)
1 reaction and 4 genes.
The model assigns no subsystems; reactions are grouped by the KEGG pathway of their KEGG reaction, so a group may be only a fragment of its pathway. Arrows are two-way because the pipeline did not curate directions.

reaction | equation | compartment | EC | gene rule | PMID
Acetyl-CoA:carbon-dioxide ligase (ADP-forming) | H(+) + malonyl-CoA(5-) + ADP + phosphate ⇌ acetyl-CoA(4-) + ATP + bicarbonate | intracellular | 6.4.1.2 | FJOH_RS00255 [Fjoh_0042] or accC [Fjoh_0644] or accB [Fjoh_0645] or accD [Fjoh_1462] | -

Genes: FJOH_RS00255, accC, accB, accD